1,3-propanediol biosynthesis (engineered) in an organism or community that the file does not name
Subsystem of GCA_000012845.1 (dienerlab/2026_strain_course), a genome-scale metabolic model of an organism or community that the file does not name. It holds 62 reactions and 8 genes.

1. ATP:D-fructose 6-phosphotransferase (rxn00547_c0), EC 2.7.1.1, 2.7.1.2
   ATP + D-Fructose -> H+ + ADP + D-fructose-6-phosphate  (cytosol)
   Genes: CP000140_1_3626

2. ATP:D-fructose-6-phosphate 1-phosphotransferase (rxn00545_c0), EC 2.7.1.11
   ATP + D-fructose-6-phosphate -> H+ + ADP + D-fructose-1,6-bisphosphate  (cytosol)
   Genes: CP000140_1_2851 or CP000140_1_3773

3. D-fructose-1,6-bisphosphate D-glyceraldehyde-3-phosphate-lyase (glycerone-phosphate-forming) (rxn00786_c0), EC 4.1.2.13
   D-fructose-1,6-bisphosphate <-> Glycerone-phosphate + Glyceraldehyde3-phosphate  (cytosol)
   Genes: CP000140_1_1503 or CP000140_1_1972

4. Sedoheptulose 1,7-bisphosphate D-glyceraldehyde-3-phosphate-lyase (rxn01334_c0), EC 4.1.2.13
   Sedoheptulose 1,7-bisphosphate <-> Glycerone-phosphate + D-Erythrose4-phosphate  (cytosol)
   Genes: CP000140_1_1503 or CP000140_1_1972

5. D-Fructose 1-phosphate D-glyceraldehyde-3-phosphate-lyase (rxn01870_c0), EC 4.1.2.13
   D-fructose-1-phosphate <-> Glycerone-phosphate + D-Glyceraldehyde  (cytosol)
   Genes: CP000140_1_1503 or CP000140_1_1972

6. beta-D-fructose-1,6-bisphosphate D-glyceraldehyde-3-phosphate-lyase (glycerone-phosphate-forming) (rxn15116_c0), EC 4.1.2.13
   1,6-di-O-phosphonato-beta-D-fructofuranose <-> Glycerone-phosphate + Glyceraldehyde3-phosphate  (cytosol)
   Genes: CP000140_1_1503 or CP000140_1_1972

7. CTP:D-fructose-6-phosphate 1-phosphotransferase (rxn00554_c0), EC 2.7.1.11
   CTP + D-fructose-6-phosphate -> H+ + CDP + D-fructose-1,6-bisphosphate  (cytosol)
   Genes: CP000140_1_2851 or CP000140_1_3773

8. UTP:D-fructose-6-phosphate 1-phosphotransferase (rxn00556_c0), EC 2.7.1.11
   UTP + D-fructose-6-phosphate -> H+ + UDP + D-fructose-1,6-bisphosphate  (cytosol)
   Genes: CP000140_1_2851 or CP000140_1_3773

9. ITP:D-fructose-6-phosphate 1-phosphotransferase (rxn00557_c0), EC 2.7.1.11
   ITP + D-fructose-6-phosphate -> H+ + IDP + D-fructose-1,6-bisphosphate  (cytosol)
   Genes: CP000140_1_2851 or CP000140_1_3773

10. D-glucose-6-phosphate aldose-ketose-isomerase (rxn00558_c0), EC 5.3.1.9
   D-glucose-6-phosphate <-> D-fructose-6-phosphate  (cytosol)
   Genes: CP000140_1_146

11. beta-D-Glucose 6-phosphate ketol-isomerase (rxn02380_c0), EC 5.3.1.9
   beta-D-Glucose 6-phosphate <-> D-fructose-6-phosphate  (cytosol)
   Genes: CP000140_1_146

12. ITP:D-fructose 6-phosphotransferase (rxn00635_c0), EC 2.7.1.1, 2.7.1.2
   D-Fructose + ITP -> H+ + IDP + D-fructose-6-phosphate  (cytosol)
   Genes: CP000140_1_3626

13. dATP:D-fructose 6-phosphotransferase (rxn00842_c0), EC 2.7.1.1, 2.7.1.2
   D-Fructose + dATP -> H+ + D-fructose-6-phosphate + dADP  (cytosol)
   Genes: CP000140_1_3626

14. ATP:D-mannose 6-phosphotransferase (rxn00975_c0), EC 2.7.1.1, 2.7.1.2
   ATP + D-Mannose -> H+ + ADP + D-mannose-6-phosphate  (cytosol)
   Genes: CP000140_1_3626

15. ITP:D-mannose 6-phosphotransferase (rxn00976_c0), EC 2.7.1.1, 2.7.1.2
   ITP + D-Mannose -> H+ + IDP + D-mannose-6-phosphate  (cytosol)
   Genes: CP000140_1_3626

16. dATP:D-mannose 6-phosphotransferase (rxn00978_c0), EC 2.7.1.1, 2.7.1.2
   dATP + D-Mannose -> H+ + D-mannose-6-phosphate + dADP  (cytosol)
   Genes: CP000140_1_3626

17. ATP:beta-D-glucose 6-phosphotransferase (rxn01169_c0), EC 2.7.1.1, 2.7.1.2
   beta-D-Glucose + ATP -> H+ + ADP + beta-D-Glucose 6-phosphate  (cytosol)
   Genes: CP000140_1_3626

18. alpha-D-Glucose 6-phosphate ketol-isomerase (rxn01977_c0), EC 5.3.1.9
   D-glucose-6-phosphate <-> beta-D-Glucose 6-phosphate  (cytosol)
   Genes: CP000140_1_146

19. ATP:Sedoheptulose 7-phosphate 1-phosphotransferase (rxn01343_c0), EC 2.7.1.11
   ATP + Sedoheptulose7-phosphate -> H+ + ADP + Sedoheptulose 1,7-bisphosphate  (cytosol)
   Genes: CP000140_1_2851 or CP000140_1_3773

20. CTP:Sedoheptulose 7-phosphate 1-phosphotransferase (rxn01346_c0), EC 2.7.1.11
   CTP + Sedoheptulose7-phosphate -> H+ + CDP + Sedoheptulose 1,7-bisphosphate  (cytosol)
   Genes: CP000140_1_2851 or CP000140_1_3773

21. UTP:Sedoheptulose 7-phosphate 1-phosphotransferase (rxn01347_c0), EC 2.7.1.11
   UTP + Sedoheptulose7-phosphate -> H+ + UDP + Sedoheptulose 1,7-bisphosphate  (cytosol)
   Genes: CP000140_1_2851 or CP000140_1_3773

22. ITP:Sedoheptulose 7-phosphate 1-phosphotransferase (rxn01348_c0), EC 2.7.1.11
   ITP + Sedoheptulose7-phosphate -> H+ + IDP + Sedoheptulose 1,7-bisphosphate  (cytosol)
   Genes: CP000140_1_2851 or CP000140_1_3773

23. ATP:D-glucosamine 6-phosphotransferase (rxn01439_c0), EC 2.7.1.1, 2.7.1.2
   ATP + GLUM -> H+ + ADP + D-Glucosamine phosphate  (cytosol)
   Genes: CP000140_1_3626

24. ITP:D-glucosamine 6-phosphotransferase (rxn01442_c0), EC 2.7.1.1, 2.7.1.2
   ITP + GLUM -> H+ + IDP + D-Glucosamine phosphate  (cytosol)
   Genes: CP000140_1_3626

25. dATP:D-glucosamine 6-phosphotransferase (rxn01443_c0), EC 2.7.1.1, 2.7.1.2
   dATP + GLUM -> H+ + D-Glucosamine phosphate + dADP  (cytosol)
   Genes: CP000140_1_3626

26. ATP:D-hexose 6-phosphotransferase (rxn02042_c0), EC 2.7.1.1, 2.7.1.2
   ATP + D-Hexose -> ADP + D-Hexose 6-phosphate  (cytosol)
   Genes: CP000140_1_3626

27. ITP:D-hexose 6-phosphotransferase (rxn02043_c0), EC 2.7.1.1, 2.7.1.2
   ITP + D-Hexose -> IDP + D-Hexose 6-phosphate  (cytosol)
   Genes: CP000140_1_3626

28. dATP:D-hexose 6-phosphotransferase (rxn02044_c0), EC 2.7.1.1, 2.7.1.2
   dATP + D-Hexose -> dADP + D-Hexose 6-phosphate  (cytosol)
   Genes: CP000140_1_3626

29. ATP:D-hexose 6-phosphotransferase (rxn02057_c0), EC 2.7.1.1, 2.7.1.2
   ATP + Sorbitol -> H+ + ADP + Sorbitol 6-phosphate  (cytosol)
   Genes: CP000140_1_3626

30. ITP:D-hexose 6-phosphotransferase (rxn02059_c0), EC 2.7.1.1, 2.7.1.2
   ITP + Sorbitol -> H+ + IDP + Sorbitol 6-phosphate  (cytosol)
   Genes: CP000140_1_3626

31. dATP:D-hexose 6-phosphotransferase (rxn02060_c0), EC 2.7.1.1, 2.7.1.2
   dATP + Sorbitol -> H+ + dADP + Sorbitol 6-phosphate  (cytosol)
   Genes: CP000140_1_3626

32. ATP:D-tagatose-6-phosphate 1-phosphotransferase (rxn02314_c0), EC 2.7.1.11
   ATP + D-Tagatose 6-phosphate -> H+ + ADP + D-Tagatose 1,6-biphosphate  (cytosol)
   Genes: CP000140_1_2851 or CP000140_1_3773

33. CTP:D-Tagatose 6-phosphate 1-phosphotransferase (rxn02315_c0), EC 2.7.1.11
   CTP + D-Tagatose 6-phosphate -> H+ + CDP + D-Tagatose 1,6-biphosphate  (cytosol)
   Genes: CP000140_1_2851 or CP000140_1_3773

34. UTP:D-Tagatose 6-phosphate 1-phosphotransferase (rxn02316_c0), EC 2.7.1.11
   UTP + D-Tagatose 6-phosphate -> H+ + UDP + D-Tagatose 1,6-biphosphate  (cytosol)
   Genes: CP000140_1_2851 or CP000140_1_3773

35. ITP:D-Tagatose 6-phosphate 1-phosphotransferase (rxn02317_c0), EC 2.7.1.11
   ITP + D-Tagatose 6-phosphate -> H+ + IDP + D-Tagatose 1,6-biphosphate  (cytosol)
   Genes: CP000140_1_2851 or CP000140_1_3773

36. D-glucose transport in via proton symport (rxn05573_c0)
   D-Glucose [extracellular space] + H+ [extracellular space] -> H+ [cytosol] + D-Glucose [cytosol]
   Genes: CP000140_1_106 or CP000140_1_3322

37. ATP:D-glucose 6-phosphotransferase (rxn00216_c0), EC 2.7.1.1, 2.7.1.2
   D-Glucose + ATP -> H+ + ADP + D-glucose-6-phosphate  (cytosol)
   Genes: CP000140_1_3626

38. ITP:D-glucose 6-phosphotransferase (rxn00518_c0), EC 2.7.1.1, 2.7.1.2
   D-Glucose + ITP -> H+ + D-glucose-6-phosphate + IDP  (cytosol)
   Genes: CP000140_1_3626

39. dATP:D-glucose 6-phosphotransferase (rxn00841_c0), EC 2.7.1.1, 2.7.1.2
   D-Glucose + dATP -> H+ + D-glucose-6-phosphate + dADP  (cytosol)
   Genes: CP000140_1_3626

40. ITP:D-glucose 6-phosphotransferase (rxn15058_c0), EC 2.7.1.1, 2.7.1.2
   ITP + ALPHA-D-GLUCOSE -> H+ + IDP + 6-O-phosphonato-alpha-D-glucopyranose  (cytosol)
   Genes: CP000140_1_3626

41. alpha-D-Glucose 6-phosphate ketol-isomerase (rxn15364_c0), EC 5.3.1.9
   6-O-phosphonato-alpha-D-glucopyranose <-> 6-O-phosphonato-beta-D-fructofuranose  (cytosol)
   Genes: CP000140_1_146

42. CTP:D-fructose-6-phosphate 1-phosphotransferase (rxn15063_c0), EC 2.7.1.11
   CTP + 6-O-phosphonato-beta-D-fructofuranose -> H+ + CDP + 1,6-di-O-phosphonato-beta-D-fructofuranose  (cytosol)
   Genes: CP000140_1_2851 or CP000140_1_3773

43. UTP:D-fructose-6-phosphate 1-phosphotransferase (rxn15065_c0), EC 2.7.1.11
   UTP + 6-O-phosphonato-beta-D-fructofuranose -> H+ + UDP + 1,6-di-O-phosphonato-beta-D-fructofuranose  (cytosol)
   Genes: CP000140_1_2851 or CP000140_1_3773

44. ITP:D-fructose-6-phosphate 1-phosphotransferase (rxn15066_c0), EC 2.7.1.11
   ITP + 6-O-phosphonato-beta-D-fructofuranose -> H+ + IDP + 1,6-di-O-phosphonato-beta-D-fructofuranose  (cytosol)
   Genes: CP000140_1_2851 or CP000140_1_3773

45. ATP:D-fructose-6-phosphate 1-phosphotransferase (rxn15493_c0), EC 2.7.1.11
   ATP + 6-O-phosphonato-beta-D-fructofuranose -> H+ + ADP + 1,6-di-O-phosphonato-beta-D-fructofuranose  (cytosol)
   Genes: CP000140_1_2851 or CP000140_1_3773

46. ITP:D-glucose 6-phosphotransferase (rxn15059_c0), EC 2.7.1.1, 2.7.1.2
   beta-D-Glucose + ITP -> H+ + IDP + beta-D-Glucose 6-phosphate  (cytosol)
   Genes: CP000140_1_3626

47. ATP:D-fructose 6-phosphotransferase (rxn15081_c0), EC 2.7.1.1, 2.7.1.2
   ATP + D-Fructose -> H+ + ADP + 6-O-phosphonato-beta-D-fructofuranose  (cytosol)
   Genes: CP000140_1_3626

48. ITP:D-fructose 6-phosphotransferase (rxn15084_c0), EC 2.7.1.1, 2.7.1.2
   D-Fructose + ITP -> H+ + IDP + 6-O-phosphonato-beta-D-fructofuranose  (cytosol)
   Genes: CP000140_1_3626

49. dATP:D-glucose 6-phosphotransferase (rxn15148_c0), EC 2.7.1.1, 2.7.1.2
   dATP + ALPHA-D-GLUCOSE -> H+ + dADP + 6-O-phosphonato-alpha-D-glucopyranose  (cytosol)
   Genes: CP000140_1_3626

50. dATP:D-glucose 6-phosphotransferase (rxn15149_c0), EC 2.7.1.1, 2.7.1.2
   beta-D-Glucose + dATP -> H+ + dADP + beta-D-Glucose 6-phosphate  (cytosol)
   Genes: CP000140_1_3626

51. dATP:D-fructose 6-phosphotransferase (rxn15150_c0), EC 2.7.1.1, 2.7.1.2
   D-Fructose + dATP -> H+ + dADP + 6-O-phosphonato-beta-D-fructofuranose  (cytosol)
   Genes: CP000140_1_3626

52. ATP:D-mannose 6-phosphotransferase (rxn15173_c0), EC 2.7.1.1, 2.7.1.2
   ATP + ALPHA-D-MANNOSE -> H+ + ADP + D-mannose-6-phosphate  (cytosol)
   Genes: CP000140_1_3626

53. ATP:D-mannose 6-phosphotransferase (rxn15174_c0), EC 2.7.1.1, 2.7.1.2
   ATP + beta-D-Mannose -> H+ + ADP + D-mannose-6-phosphate  (cytosol)
   Genes: CP000140_1_3626

54. ITP:D-mannose 6-phosphotransferase (rxn15175_c0), EC 2.7.1.1, 2.7.1.2
   ITP + ALPHA-D-MANNOSE -> H+ + IDP + D-mannose-6-phosphate  (cytosol)
   Genes: CP000140_1_3626

55. ITP:D-mannose 6-phosphotransferase (rxn15176_c0), EC 2.7.1.1, 2.7.1.2
   ITP + beta-D-Mannose -> H+ + IDP + D-mannose-6-phosphate  (cytosol)
   Genes: CP000140_1_3626

56. dATP:D-mannose 6-phosphotransferase (rxn15180_c0), EC 2.7.1.1, 2.7.1.2
   dATP + ALPHA-D-MANNOSE -> H+ + D-mannose-6-phosphate + dADP  (cytosol)
   Genes: CP000140_1_3626

57. dATP:D-mannose 6-phosphotransferase (rxn15181_c0), EC 2.7.1.1, 2.7.1.2
   dATP + beta-D-Mannose -> H+ + D-mannose-6-phosphate + dADP  (cytosol)
   Genes: CP000140_1_3626

58. ATP:alpha-D-glucose 6-phosphotransferase (rxn15249_c0), EC 2.7.1.1, 2.7.1.2
   ATP + ALPHA-D-GLUCOSE -> H+ + ADP + 6-O-phosphonato-alpha-D-glucopyranose  (cytosol)
   Genes: CP000140_1_3626

59. ATP:D-glucosamine 6-phosphotransferase (rxn15284_c0), EC 2.7.1.1, 2.7.1.2
   ATP + beta-D-Glucosamine -> H+ + ADP + D-Glucosamine phosphate  (cytosol)
   Genes: CP000140_1_3626

60. ITP:D-glucosamine 6-phosphotransferase (rxn15287_c0), EC 2.7.1.1, 2.7.1.2
   ITP + beta-D-Glucosamine -> H+ + IDP + D-Glucosamine phosphate  (cytosol)
   Genes: CP000140_1_3626

61. dATP:D-glucosamine 6-phosphotransferase (rxn15288_c0), EC 2.7.1.1, 2.7.1.2
   dATP + beta-D-Glucosamine -> H+ + D-Glucosamine phosphate + dADP  (cytosol)
   Genes: CP000140_1_3626

62. ATP:D-fructose 6-phosphotransferase (rxn15435_c0), EC 2.7.1.1, 2.7.1.2
   ATP + FRUCTOSE -> H+ + ADP + 6-O-phosphonato-beta-D-fructofuranose  (cytosol)
   Genes: CP000140_1_3626